Vitamin D metabolism in Homo sapiens
Subsystem of model_modified (SysBioChalmers/EnzymeConstrained_humanModels), a genome-scale metabolic model of Homo sapiens. It holds 35 reactions and 10 genes.

1. HMR_2117, EC 1.14.13.-
   H+ + NADPH + O2 + vitamin D3 -> calcidiol + H2O + NADP+  (mitochondria)
   Genes: CYP2E1 or CYP27A1
   Evidence: PMID 7937829

2. HMR_2130, EC 1.14.13.-
   23s,25-dihydroxyvitamin D3 + H2O + NADP+ <-> calcidiol + H+ + NADPH + O2  (mitochondria)
   Genes: COQ6 or CYP2E1 or CYP4V2
   Evidence: PMID 11012668

3. HMR_2138, EC 1.14.13.126
   calcidiol + H+ + NADPH + O2 -> (24R)-24,25-dihydroxycalciol + H2O + NADP+  (mitochondria)
   Genes: CYP24A1
   Evidence: PMID 12466393, 12485911

4. HMR_2140, EC 1.14.13.126
   (24R)-24,25-dihydroxycalciol + H+ + NADH + O2 -> calcitetrol + H2O + NAD+  (mitochondria)
   Genes: CYP24A1

5. HMR_2143, EC 1.14.13.-
   calcitetrol + NADPH + O2 -> 24-oxo-1alpha,25-dihydroxyvitamin D3 + H+ + H2O + NADP+  (mitochondria)
   Genes: COQ6 or CYP2E1 or CYP4V2

6. HMR_2145, EC 1.14.13.-
   24-oxo-1alpha,25-dihydroxyvitamin D3 + H+ + NADPH + O2 -> 24-oxo-1alpha,23,25-trihydroxyvitamin D3 + H2O + NADP+  (mitochondria)
   Genes: COQ6 or CYP2E1 or CYP4V2
   Evidence: PMID 11012668

7. HMR_8006
   (24R)-24,25-dihydroxycalciol + H+ + NADPH + O2 -> calcitetrol + H2O + NADP+  (mitochondria)

8. RE1309, EC 3.4.24.16
   (24R)-24,25-dihydroxycalciol + H+ + NADH + O2 -> 23S,25,26-trihydroxyvitamin D3 + H2O + NAD+  (mitochondria)
   Genes: CYP24A1
   Evidence: PMID 11012668

9. HMR_2134, EC 1.14.13.-
   23S,25,26-trihydroxyvitamin D3 + O2 -> 25-hydroxyvitamin D3-26,23-lactol + H2O2  (mitochondria)
   Genes: COQ6 or CYP2E1 or CYP4V2
   Evidence: PMID 11012668

10. HMR_2136, EC 1.14.13.-
   25-hydroxyvitamin D3-26,23-lactol + O2 -> 25-hydroxyvitamin D3-26,23-lactone + H2O2  (mitochondria)
   Genes: COQ6 or CYP2E1 or CYP4V2
   Evidence: PMID 11012668

11. HMR_8008
   calcidiol + H+ + NADPH + O2 -> calcitriol + H2O + NADP+  (mitochondria)
   Genes: LRP2 and CUBN and CYP27B1 and GC

12. HMR_2128, EC 1.14.13.126
   calcitriol + H+ + NADPH + O2 -> calcitroic acid + H2O + NADP+  (mitochondria)
   Genes: CYP24A1
   Evidence: PMID 8506296 Closed in the default model.

13. HMR_2132, EC 1.14.13.-
   23s,25-dihydroxyvitamin D3 + H+ + NADH + O2 -> 23S,25,26-trihydroxyvitamin D3 + H2O + NAD+  (mitochondria)
   Genes: COQ6 or CYP2E1 or CYP4V2
   Evidence: PMID 11012668

14. HMR_7996, EC 1.14.13.15
   H+ + NADPH + O2 + vitamin D2 -> 25-hydroxyvitamin D2 + H2O + NADP+  (mitochondria)
   Genes: CYP27A1

15. HMR_7999, EC 1.14.13.126
   25-hydroxyvitamin D2 + H+ + NADPH + O2 -> 24R,25-dihyoxyvitamin D2 + H2O + NADP+  (mitochondria)
   Genes: CYP24A1

16. HMR_8003
   24R,25-dihyoxyvitamin D2 + H+ + NADPH + O2 -> 1-alpha,24R,25-trihydroxyvitamin D2 + H2O + NADP+  (mitochondria)

17. HMR_8004
   25-hydroxyvitamin D2 + H+ + NADPH + O2 -> 1-alpha,25-dihydroxyvitamin D2 + H2O + NADP+  (mitochondria)
   Genes: LRP2 and CUBN and CYP27B1 and GC

18. HMR_8005
   1-alpha,25-dihydroxyvitamin D2 + H+ + NADPH + O2 -> 1-alpha,24R,25-trihydroxyvitamin D2 + H2O + NADP+  (mitochondria)

19. HMR_8012
   lumisterol 3 <-> previtamin D3  (cytosol)

20. HMR_8011
   previtamin D3 <-> provitamin D3  (cytosol)

21. HMR 2114
   provitamin D3 -> vitamin D3  (cytosol)

22. HMR_2115, EC 1.14.13.159
   H+ + NADPH + O2 + vitamin D3 -> calcidiol + H2O + NADP+  (cytosol)
   Genes: CYP2R1
   Evidence: PMID 15465040, 7937829

23. HMR_2118, EC 1.14.13.13
   calcidiol + H+ + NADPH + O2 -> calcitriol + H2O + NADP+  (cytosol)
   Genes: LRP2 and CUBN and CYP27B1 and GC
   Evidence: PMID 11856765, 12855575

24. HMR_2129, EC 1.14.13.-
   calcidiol + H+ + NADPH + O2 -> 23s,25-dihydroxyvitamin D3 + H2O + NADP+  (cytosol)
   Genes: COQ6 or CYP2E1 or CYP4V2
   Evidence: PMID 11012668

25. HMR_2131, EC 1.14.13.-
   23s,25-dihydroxyvitamin D3 + H+ + NADH + O2 -> 23S,25,26-trihydroxyvitamin D3 + H2O + NAD+  (cytosol)
   Genes: COQ6 or CYP2E1 or CYP4V2
   Evidence: PMID 11012668

26. HMR_2133, EC 1.14.13.-
   23S,25,26-trihydroxyvitamin D3 + O2 -> 25-hydroxyvitamin D3-26,23-lactol + H2O2  (cytosol)
   Genes: COQ6 or CYP2E1 or CYP4V2
   Evidence: PMID 11012668

27. HMR_2135, EC 1.14.13.-
   25-hydroxyvitamin D3-26,23-lactol + O2 -> 25-hydroxyvitamin D3-26,23-lactone + H2O2  (cytosol)
   Genes: COQ6 or CYP2E1 or CYP4V2
   Evidence: PMID 11012668

28. HMR_2137, EC 1.14.13.126
   calcidiol + H+ + NADPH + O2 -> (24R)-24,25-dihydroxycalciol + H2O + NADP+  (cytosol)
   Genes: CYP24A1
   Evidence: PMID 12466393, 12485911

29. HMR_2139, EC 1.14.13.126
   (24R)-24,25-dihydroxycalciol + H+ + NADH + O2 -> calcitetrol + H2O + NAD+  (cytosol)
   Genes: CYP24A1

30. HMR_2142, EC 1.14.13.-
   calcitetrol + NADPH + O2 -> 24-oxo-1alpha,25-dihydroxyvitamin D3 + H+ + H2O + NADP+  (cytosol)
   Genes: COQ6 or CYP2E1 or CYP4V2

31. HMR_2144, EC 1.14.13.-
   24-oxo-1alpha,25-dihydroxyvitamin D3 + H+ + NADPH + O2 -> 24-oxo-1alpha,23,25-trihydroxyvitamin D3 + H2O + NADP+  (cytosol)
   Genes: COQ6 or CYP2E1 or CYP4V2
   Evidence: PMID 11012668

32. HMR_8014
   previtamin D3 <-> vitamin D3  (cytosol)

33. HMR_8013
   previtamin D3 <-> tachysterol 3  (cytosol)

34. RE3144, EC 2.3.1.16
   NADPH + O2 + 24,25,26,27-Tetranor-23-Oxo-Hydroxyvitamin D3 -> calcitroic acid + H2O + NADP+  (cytosol)
   Evidence: PMID 11012668

35. RE3144
   NADPH + O2 + 24,25,26,27-Tetranor-23-Oxo-Hydroxyvitamin D3 -> calcitroic acid + H2O + NADP+  (mitochondria)
   Genes: CYP24A1
   Evidence: PMID 11012668